One subsystem of bin78.mdl (vicru93/Community-scale-metabolic-modelling-in-AD), a genome-scale metabolic model of an organism or community that the file does not name: 9 reactions and 12 genes.
The model file names no subsystems; reactions are grouped by the subsystem or pathway that their identifiers have in BiGG, VMH, KEGG or MetaCyc, so a group may be only a fragment of its pathway.

reaction | equation | compartment | EC | gene rule | PMID
UDP-N-acetylmuramate:NADP+ oxidoreductase | NADP + UDP-MurNAc <-> NADPH + H+ + UDP-N-acetylglucosamine enolpyruvate | cytosol | 1.1.1.158, 1.3.1.98 | (bin78.fa_assembly.RAST.CDS.33_mRNA and bin78.fa_assembly.RAST.CDS.33) or bin78.fa_assembly.RAST.CDS.33 | -
rxn07473 | NAD + UDPglucuronate -> NADH + CO2 + UDP-L-Ara4O | cytosol | 1.1.1.305 | bin78.fa_assembly.RAST.CDS.413_mRNA and bin78.fa_assembly.RAST.CDS.413 | -
rxn07474 | L-Glutamate + UDP-L-Ara4O <-> 2-Oxoglutarate + UDP-L-Ara4N | cytosol | 2.6.1.87, 2.6.1.92 | bin78.fa_assembly.RAST.CDS.410 | -
Acetyl-CoA:D-glucosamine-1-phosphate N-acetyltransferase | Acetyl-CoA + D-Glucosamine1-phosphate -> CoA + H+ + N-Acetyl-D-glucosamine1-phosphate | cytosol | 2.3.1.157 | bin78.fa_assembly.RAST.CDS.353 | -
UTP:N-acetyl-alpha-D-glucosamine-1-phosphate uridylyltransferase | UTP + N-Acetyl-D-glucosamine1-phosphate -> PPi + UDP-N-acetylglucosamine | cytosol | 2.7.7.23 | bin78.fa_assembly.RAST.CDS.353 | -
UDP-N-acetyl-D-glucosamine 2-epimerase | H2O + UDP-N-acetylglucosamine -> UDP + N-Acetyl-D-mannosamine | cytosol | 3.2.1.183, 5.1.3.14 | bin78.fa_assembly.RAST.CDS.94 and bin78.fa_assembly.RAST.CDS.94_mRNA | -
UDP-N-acetyl-D-glucosamine 2-epimerase | UDP-N-acetylglucosamine <-> UDP-N-acetyl-D-mannosamine | cytosol | 5.1.3.14 | bin78.fa_assembly.RAST.CDS.94 and bin78.fa_assembly.RAST.CDS.94_mRNA | -
Phosphoenolpyruvate:UDP-N-acetyl-D-glucosamine 1-carboxyvinyl-transferase | UDP-N-acetylglucosamine + Phosphoenolpyruvate -> Phosphate + UDP-N-acetylglucosamine enolpyruvate | cytosol | 2.5.1.7 | bin78.fa_assembly.RAST.CDS.93_mRNA and bin78.fa_assembly.RAST.CDS.93 | -
D-Glucosamine 1-phosphate 1,6-phosphomutase | D-Glucosamine1-phosphate <-> D-Glucosamine phosphate | cytosol | 5.4.2.10 | bin78.fa_assembly.RAST.CDS.349_mRNA and bin78.fa_assembly.RAST.CDS.349 | -

Genes: bin78.fa_assembly.RAST.CDS.410, bin78.fa_assembly.RAST.CDS.94, bin78.fa_assembly.RAST.CDS.94_mRNA, bin78.fa_assembly.RAST.CDS.33_mRNA, bin78.fa_assembly.RAST.CDS.33, bin78.fa_assembly.RAST.CDS.93_mRNA, bin78.fa_assembly.RAST.CDS.93, bin78.fa_assembly.RAST.CDS.413_mRNA, bin78.fa_assembly.RAST.CDS.413, bin78.fa_assembly.RAST.CDS.353, bin78.fa_assembly.RAST.CDS.349_mRNA, bin78.fa_assembly.RAST.CDS.349

Subsystem: Amino sugar and nucleotide sugar metabolism